203.100 (emmamglass/PATHGENN): Pyrimidine metabolism
Organism: Campylobacter rectus
35 reactions and 34 genes.
The model file names no subsystems; reactions are grouped by the subsystem or pathway that their identifiers have in BiGG, VMH, KEGG or MetaCyc, so a group may be only a fragment of its pathway.
The model names genes by KEGG entries, such as fsa:C5Q98_00870. These are probably homologs, not this organism's own genes.

reaction | equation | compartment | EC | gene rule | PMID
rxn29952_c: 5'-Nucleotidase (Dcmp) | dCMP + H2O -> Deoxycytidine + Phosphate | cytosol | 3.1.3.-, 3.1.3.5 | fsa:C5Q98_00870 or hvn:EI420_13945 or bih:BIP78_1623 or crx:CRECT_2103 | -
rxn32982_c: Cytidine-5'-Monophosphate Phosphohydrolase | CMP + H2O -> Cytidine + Phosphate | cytosol | 3.1.3.5, 3.1.3.91 | hvn:EI420_13945 or bih:BIP78_1623 or crx:CRECT_2103 | -
rxn16149_c: 3-Hydroxypropionate:Nadp+ Oxidoreductase | Hydracrylic acid + NADP <-> 3-Oxopropanoate + NADPH + H+ | cytosol | 1.1.1.-, 1.1.1.298 | crx:CRECT_1277 | -
rxn15049_c: Cytidine-5'-Monophosphate Phosphoribohydrolase | H2O + CMP <-> Cytosine + alpha-D-Ribose 5-phosphate | cytosol | 3.2.2.10 | pdag:4362423_00878 | -
rxn33392_c: Beta-ureidopropionase | 3-Ureidopropanoate + H2O + 2 H+ -> CO2 + NH3 + beta-Alanine | cytosol | 3.5.1.6 | crx:CRECT_2348 | -
rxn15490_c: 3-Ureidoisobutyrate amidohydrolase | 3-Ureidoisobutyrate + H2O + 2 H+ -> L-3-Amino-isobutyrate + CO2 + NH3 | cytosol | 3.5.1.6 | crx:CRECT_2348 | -
rxn38060_c: CARBPSYN-RXN | H2O + 2 ATP + L-Glutamine + H2CO3 -> 2 ADP + Phosphate + L-Glutamate + 2 H+ + Carbamoylphosphate | cytosol | 6.3.5.5 | crx:CRECT_2111 or crx:CRECT_0362 or haxi:HAALTHF_04080n | -
rxn35448_c: ASPCARBTRANS-RXN | Carbamoylphosphate + L-Aspartate -> Phosphate + H+ + N-Carbamoyl-L-aspartate | cytosol | 2.1.3.2 | crx:CRECT_1289 | -
rxn35449_c: Dihydroorotase | N-Carbamoyl-L-aspartate + H+ <-> S-Dihydroorotate + H2O | cytosol | 3.5.2.3 | lde:LDBND_0933 or crx:CRECT_1290 | -
rxn31423_c: (S)-dihydroorotate:quinone oxidoreductase | S-Dihydroorotate + Chinone <-> Orotate + Quinol | cytosol | 1.3.5.2 | crx:CRECT_1195 | -
rxn01361_c: (S)-Dihydroorotate:Nad+ Oxidoreductase | NAD + S-Dihydroorotate <-> NADH + H+ + Orotate | cytosol | 1.3.1.14, 1.3.3.2 | proc:Ptc2401_00574 | -
rxn38243_c: OPRT | Orotidylic acid + PPi + H+ <-> PRPP + Orotate | cytosol | 2.4.2.10 | crx:CRECT_0133 | -
rxn29942_c: UMP diphosphorylase | Uracil + PRPP -> PPi + H+ + UMP | cytosol | 2.4.2.9 | crx:CRECT_0268 | -
rxn31059_c: Rxnqt-4150 | UMP + H2O -> Uridine + Phosphate | cytosol | 3.1.3.5 | hvn:EI420_13945 or bih:BIP78_1623 or crx:CRECT_2103 | -
rxn32095_c: Ump Kinase | ATP + H+ + UMP <-> ADP + UDP | cytosol | 2.7.4.14, 2.7.4.22, 2.7.4.4 | crx:CRECT_1602 | -
rxn33550_c: ATP:UDP phosphotransferase | ATP + UDP <-> ADP + UTP | cytosol | 2.7.4.6 | crx:CRECT_2060 | -
rxn33242_c: CTP synthase | H2O + ATP + L-Glutamine + UTP -> ADP + Phosphate + L-Glutamate + CTP + 2 H+ | cytosol | 6.3.4.2 | crx:CRECT_2395 or hhm:BN341_18130 | -
rxn00407_c: CTP aminohydrolase | H2O + CTP + H+ <-> NH3 + UTP | cytosol | 3.5.4.13 | crx:CRECT_0236 | -
rxn32058_c: Utp:Ammonia Ligase (Adp-Forming) | ATP + NH3 + UTP -> ADP + Phosphate + CTP + 2 H+ | cytosol | 6.3.4.2 | crx:CRECT_2395 or hhm:BN341_18130 | -
rxn32981_c: ATP:CDP phosphotransferase | ATP + CDP <-> ADP + CTP | cytosol | 2.7.4.6 | crx:CRECT_2060 | -
rxn00107_c: Atp:2'-Deoxy-5-Hydroxymethylcytidine-5'-Diphosphate Phosphotransferase | 2'-Deoxy-5-hydroxymethylcytidine-5'-diphosphate + ATP <-> 2'-Deoxy-5-hydroxymethylcytidine-5'-triphosphate + ADP | cytosol | 2.7.4.6 | crx:CRECT_2060 | -
rxn38244_c: ODCase | H+ + Orotidylic acid -> CO2 + UMP | cytosol | 4.1.1.23 | crx:CRECT_1647 | -
rxn30431_c: 2'-Deoxyuridine 5'-diphosphate:oxidized-thioredoxin | UDP + trdrd <-> dUDP + trdox + H2O | cytosol | 1.17.4.1 | pdn:HMPREF9137_0548 or crx:CRECT_0014 or crx:CRECT_2379 | -
rxn30447_c: ATP:dUMP phosphotransferase | ATP + H+ + dUMP <-> ADP + dUDP | cytosol | 2.7.4.4, 2.7.4.9 | crx:CRECT_1130 | -
rxn33340_c: Dudp Phosphotransferase | ATP + dUDP <-> ADP + dUTP | cytosol | 2.7.4.6 | crx:CRECT_2060 | -
rxn32257_c: Dutp Pyrophosphatase | dUTP + H2O -> PPi + 2 H+ + dUMP | cytosol | 3.6.1.19, 3.6.1.23 | crx:CRECT_0316 | -
rxn29956_c: 5'-Nucleotidase (Dump) | dUMP + H2O -> Deoxyuridine + Phosphate | cytosol | 3.1.3.5 | fsa:C5Q98_00870 or hvn:EI420_13945 or bih:BIP78_1623 or crx:CRECT_2103 | -
rxn04464_c: 5,10-Methylenetetrahydrofolate,Nadph:Dump C-Methyltransferase | 5-10-Methylenetetrahydrofolate + dUMP + FADH2 <-> FAD + Tetrahydrofolate + dTMP | cytosol | 2.1.1.148 | crx:CRECT_2414 | -
rxn29955_c: 5'-nucleotidase (dTMP) | dTMP + H2O -> Thymidine + Phosphate | cytosol | 3.1.3.35, 3.1.3.5 | fsa:C5Q98_00870 or hvn:EI420_13945 or bih:BIP78_1623 or crx:CRECT_2103 | -
rxn33672_c: Thymidylate Kinase | ATP + H+ + dTMP <-> dTDP + ADP | cytosol | 2.7.4.12, 2.7.4.13, 2.7.4.9 | crx:CRECT_1130 | -
rxn32898_c: Dtdp Phosphotransferase | ATP + dTDP <-> TTP + ADP | cytosol | 2.7.4.6 | crx:CRECT_2060 | -
rxn32567_c: Dctp Deaminase | dCTP + H2O + H+ <-> NH3 + dUTP | cytosol | 3.5.4.13 | crx:CRECT_0236 | -
rxn30430_c: 2'-Deoxycytidine diphosphate:oxidized-thioredoxin 2'-oxidoreductase | CDP + trdrd <-> dCDP + H2O + trdox | cytosol | 1.17.4.1 | pdn:HMPREF9137_0548 or crx:CRECT_0014 or crx:CRECT_2379 | -
rxn32308_c: Dcdp Phosphotransferase | ATP + dCDP <-> ADP + dCTP | cytosol | 2.7.4.6 | crx:CRECT_2060 | -
rxn32758_c: Thioredoxin Reductase (Nadph) | NADPH + H+ + trdox <-> NADP + trdrd | cytosol | 1.6.4.5, 1.8.1.9 | tsm:ASU32_13775 or crx:CRECT_1285 or crx:CRECT_2140 or txy:Thexy_0250 or bge:BC1002_4916 | -